Phenylalanine metabolism in Alteromonas macleodii ATCC 27126
Subsystem of Path2Models BMID000000142346, a genome-scale metabolic model of Alteromonas macleodii ATCC 27126. It holds 11 reactions and 14 genes.
The model assigns no subsystems; reactions are grouped by the KEGG pathway of their KEGG reaction, so a group may be only a fragment of its pathway. Arrows are two-way because the pipeline did not curate directions.

- 2-oxoglutarate + L-phenylalanine ⇌ keto-phenylpyruvate + L-glutamate in the intracellular. L-Phenylalanine:2-oxoglutarate aminotransferase (EC 2.6.1.1, 2.6.1.24, 2.6.1.42, 2.6.1.5, 2.6.1.57, 2.6.1.58, 2.6.1.60, 2.6.1.7, 2.6.1.9), encoded by MASE_09320 or MASE_10860 or MASE_12105 or MASE_15735.
- CO(2) + (2-hydroxyphenyl)acetate ⇌ keto-phenylpyruvate + dioxygen in the intracellular. Phenylpyruvate:oxygen oxidoreductase (hydroxylating,decarboxylating) (EC 1.13.11.27), encoded by MASE_07045.
- 5,6,7,8-tetrahydrobiopterin + dioxygen + L-phenylalanine ⇌ H2O + D-erythro-7,8-dihydrobiopterin + L-tyrosine zwitterion in the intracellular. L-Phenylalanine,tetrahydrobiopterin:oxygen oxidoreductase (4-hydroxylating) (EC 1.14.16.1), encoded by MASE_05135.
- dioxygen + L-phenylalanine ⇌ CO(2) + 2-phenylacetamide in the intracellular. L-Phenylalanine:oxygen 2-oxidoreductase (decarboxylating) (EC 1.11.1.21, 1.11.1.7), encoded by MASE_09280 or MASE_15695.
- H(+) + H2O + 2-phenylacetamide ⇌ H(+) + NH4(+) + phenylacetate in the intracellular. 2-phenylacetamide amidohydrolase (EC 3.5.1.4), encoded by MASE_18820.
- H2O + NAD(+) + L-phenylalanine ⇌ H(+) + NADH(2-) + NH4(+) + keto-phenylpyruvate in the intracellular. L-phenylalanine:NAD+ oxidoreductase (deaminating) (EC 1.4.1.20, 1.4.1.9), encoded by MASE_09320 or MASE_10860 or MASE_12105 or MASE_15735.
- H(+) + NADH(2-) + 3-oxoadipyl-CoA(5-) ⇌ 3-hydroxyadipyl-CoA + NAD(+) in the intracellular. (S)-3-hydroxyacyl-CoA:NAD+ oxidoreductase (EC 1.1.1.157, 1.1.1.35), encoded by MASE_02315 or MASE_05800.
- H2O + 2,3-didehydroadipoyl-CoA ⇌ 3-hydroxyadipyl-CoA in the intracellular. (3S)-3-hydroxyacyl-CoA hydro-lyase (EC 4.2.1.17), encoded by MASE_11880 or MASE_13405 or MASE_02315 or MASE_05800.
- H2O + dioxygen + L-phenylalanine ⇌ NH4(+) + keto-phenylpyruvate + hydrogen peroxide in the intracellular. L-Phenylalanine:oxygen oxidoreductase (deaminating) (EC 1.4.3.2), encoded by MASE_09320 or MASE_10860 or MASE_12105 or MASE_15735.
- 2-oxoglutarate + D-phenylalanine zwitterion ⇌ keto-phenylpyruvate + D-glutamate in the intracellular. D-Phenylalanine:2-oxoglutarate aminotransferase (EC 2.6.1.21), encoded by MASE_10610.
- pyruvate + L-phenylalanine ⇌ keto-phenylpyruvate + L-alanine zwitterion in the intracellular. L-phenylalanine:pyruvate aminotransferase (EC 2.6.1.58), encoded by MASE_09320 or MASE_10860 or MASE_12105 or MASE_15735.